Fatty acid elongation in Metamycoplasma hominis ATCC 27545
Subsystem of 1267000.5 (emmamglass/PATHGENN), a genome-scale metabolic model of Metamycoplasma hominis ATCC 27545. It holds 7 reactions and 1 gene.
The model file names no subsystems; reactions are grouped by the subsystem or pathway that their identifiers have in BiGG, VMH, KEGG or MetaCyc, so a group may be only a fragment of its pathway.
The model names genes by KEGG entries, such as dex:HWD60_13890. These are probably homologs, not this organism's own genes.

- (S)-Hydroxyoctanoyl-CoA ⇌ (2E)-Octenoyl-CoA + H2O in the cytosol. Enoyl-Coa Hydratase (C8:0) (EC 4.2.1.17, 4.2.1.74), encoded by dex:HWD60_13890.
- (S)-Hydroxyhexanoyl-CoA ⇌ (2E)-Hexenoyl-CoA + H2O in the cytosol. Enoyl-Coa Hydratase (C6:0) (EC 4.2.1.-, 4.2.1.17, 4.2.1.74), encoded by dex:HWD60_13890.
- (S)-3-Hydroxytetradecanoyl-CoA ⇌ (2E)-Tetradecenoyl-CoA + H2O in the cytosol. Enoyl-Coa Hydratase (C14:0) (EC 4.2.1.17, 4.2.1.74), encoded by dex:HWD60_13890.
- (S)-3-Hydroxydodecanoyl-CoA ⇌ (2E)-Dodecenoyl-CoA + H2O in the cytosol. Enoyl-Coa Hydratase (C12:0) (EC 4.2.1.17, 4.2.1.74), encoded by dex:HWD60_13890.
- (S)-Hydroxydecanoyl-CoA ⇌ (2E)-Decenoyl-CoA + H2O in the cytosol. Enoyl-Coa Hydratase (C10:0) (EC 4.2.1.17, 4.2.1.74), encoded by dex:HWD60_13890.
- (S)-3-Hydroxyacyl-CoA ⇌ trans-2-Enoyl-CoA + H2O in the cytosol. (3S)-3-Hydroxyacyl-CoA hydro-lyase (EC 4.2.1.-, 4.2.1.134, 4.2.1.17), encoded by dex:HWD60_13890.
- (S)-3-Hydroxyhexadecanoyl-CoA ⇌ (2E)-Hexadecenoyl-CoA + H2O in the cytosol. Enoyl-Coa Hydratase (C16:0) (EC 4.2.1.17, 4.2.1.74), encoded by dex:HWD60_13890.